Purine catabolism in Staphylococcus aureus PPUKM 775 2009
Subsystem of AGORA2 Staphylococcus aureus PPUKM 775 2009, a genome-scale metabolic model of Staphylococcus aureus PPUKM 775 2009, version 2.01. It holds 10 reactions and 8 genes.

- 5-amino-1-(5-phospho-D-ribosyl)imidazole-4-carboxylate + H+ → 5-amino-1-(5-phospho-D-ribosyl)imidazole + CO2 in the cytosol. 5aizc decarboxylase (EC 4.1.1.21), encoded by (C769_RS0110565 and C769_RS0110570) or C769_RS0110565 or C769_RS0110570.
- Adenosine + H2O → Adenine + D-ribose in the cytosol. adenosine hydrolase (EC 3.2.2.8), encoded by C769_RS0101125.
- 2-deoxyadenosine + phosphate ⇌ 2-Deoxy-D-ribose 1-phosphate + Adenine in the cytosol. Purine-Nucleoside Phosphorylase (Deoxyadenosine) (EC 2.4.2.1), encoded by C769_RS0100630.
- Deoxyguanosine + phosphate ⇌ 2-Deoxy-D-ribose 1-phosphate + Guanine in the cytosol. Purine-Nucleoside Phosphorylase (Deoxyguanosine) (EC 2.4.2.1, 2.4.2.4), encoded by C769_RS0100630.
- Deoxyinosine + phosphate ⇌ 2-Deoxy-D-ribose 1-phosphate + Hypoxanthine in the cytosol. Purine-Nucleoside Phosphorylase (Deoxyinosine) (EC 2.4.2.1, 2.4.2.4), encoded by C769_RS0100630.
- Inosine + phosphate ⇌ Hypoxanthine + alpha-D-Ribose 1-phosphate in the cytosol. Purine-Nucleoside Phosphorylase (Inosine) (EC 2.4.2.1, 2.4.2.15), encoded by C769_RS0100630.
- Guanosine + phosphate ⇌ Guanine + alpha-D-Ribose 1-phosphate in the cytosol. Purine-Nucleoside Phosphorylase (Guanosine) (EC 2.4.2.1, 2.4.2.15), encoded by C769_RS0100630.
- H2O + IMP → Inosine + phosphate in the cytosol. 5-Nucleotidase (IMP) (EC 3.1.3.5, 3.1.3.99), encoded by C769_RS0100155.
- 5-Phospho-alpha-D-ribose 1-diphosphate + Xanthine → Diphosphate + Xanthosine 5-phosphate in the cytosol. xanthine phosphoribosyltransferase (EC 2.4.2.22, 2.4.2.8), encoded by 1235278.3.427.peg.
- Diphosphate + Xanthosine 5-phosphate ⇌ 5-Phospho-alpha-D-ribose 1-diphosphate + Xanthine in the cytosol. Xanthine phosphoribosyltransferase, reversible (EC 2.4.2.22, 2.4.2.8), encoded by C769_RS0102695 or C769_RS0102075.

Genes: C769_RS0110565, C769_RS0110570, C769_RS0101125, C769_RS0100155, C769_RS0100630, 1235278.3.427.peg, C769_RS0102695, C769_RS0102075